A KEGG organism pathway
Organism: Cyanobacterium endosymbiont of Epithemia clementina (Prokaryotes > Bacteria > Cyanobacteriota > unclassified Cyanobacteria)
Genes are placed on KEGG's reference pathway by orthology. The organism may not use every step.
Only part of this genome's gene assignments is listed here.

## Reactions
  L-Alanine <=> Pyruvate. L-Alanine + NAD+ + H2O <=> Pyruvate + Ammonia + NADH + H+ (R00396, EC 1.4.1.1). Catalysed by alanine dehydrogenase: ald (P3F56_01630).

The pathway described above: Taurine and hypotaurine metabolism - Cyanobacterium endosymbiont of Epithemia clementina
KEGG pathway ceec00430
Class: Metabolism > Metabolism of other amino acids
